Aliivibrio_sp_A11_bc57_testmultiplegenomes (TheMEMOLab/SalmonMicrobialGenomeAtlas_SMGA): Glutathione metabolism
Organism: an organism or community that the file does not name
7 reactions and 10 genes.

- L-3-Cyanoalanine + L-glutamate + H+ ⇌ gamma-Glutamyl-beta-cyanoalanine + H2O in the cytosol. (5-Glutamyl)-peptide:amino-acid 5-glutamyltransferase, encoded by Aliivibrio_sp._A11_bc57__testmultiplegenomes.RAST.CDS.2884.
- L-3-Cyanoalanine + L-glutamate + 2 H+ → gamma-Glutamyl-3-aminopropiononitrile + CO2 + H2O in the cytosol. (5-Glutamyl)-peptide:amino-acid 5-glutamyltransferase, encoded by Aliivibrio_sp._A11_bc57__testmultiplegenomes.RAST.CDS.2884.
- L-cysteinylglycine + H2O → L-cysteine + Glycine in the cytosol. Alanyl Aminopeptidase (Cys-Gly) (EC 3.4.11.1, 3.4.11.2, 3.4.11.23), encoded by Aliivibrio_sp._A11_bc57__testmultiplegenomes.RAST.CDS.41 or Aliivibrio_sp._A11_bc57__testmultiplegenomes.RAST.CDS.883 or Aliivibrio_sp._A11_bc57__testmultiplegenomes.RAST.CDS.1854 or Aliivibrio_sp._A11_bc57__testmultiplegenomes.RAST.CDS.1634.
- ATP + L-cysteine + L-glutamate → ADP + gamma-L-Glutamyl-L-cysteine + H+ + phosphate in the cytosol. Gamma-Glutamylcysteine Synthetase (EC 6.3.2.2), encoded by Aliivibrio_sp._A11_bc57__testmultiplegenomes.RAST.CDS.2766 or Aliivibrio_sp._A11_bc57__testmultiplegenomes.RAST.CDS.1706.
- ATP + gamma-L-Glutamyl-L-cysteine + Glycine → ADP + Reduced glutathione + H+ + phosphate in the cytosol. Glutathione Synthetase (EC 6.3.2.3), encoded by Aliivibrio_sp._A11_bc57__testmultiplegenomes.RAST.CDS.1832 or Aliivibrio_sp._A11_bc57__testmultiplegenomes.RAST.CDS.2769.
- 2 Reduced glutathione + NADP+ ⇌ Oxidized glutathione + H+ + NADPH in the cytosol. glutathione disulfide reductase, encoded by Aliivibrio_sp._A11_bc57__testmultiplegenomes.RAST.CDS.2332.
- L-cysteinylglycine + L-glutamate → Reduced glutathione + H2O in the cytosol. Gamma-glutamyltransferase, encoded by Aliivibrio_sp._A11_bc57__testmultiplegenomes.RAST.CDS.2884.

Genes: Aliivibrio_sp._A11_bc57__testmultiplegenomes.RAST.CDS.2884, Aliivibrio_sp._A11_bc57__testmultiplegenomes.RAST.CDS.41, Aliivibrio_sp._A11_bc57__testmultiplegenomes.RAST.CDS.883, Aliivibrio_sp._A11_bc57__testmultiplegenomes.RAST.CDS.1854, Aliivibrio_sp._A11_bc57__testmultiplegenomes.RAST.CDS.1634, Aliivibrio_sp._A11_bc57__testmultiplegenomes.RAST.CDS.2766, Aliivibrio_sp._A11_bc57__testmultiplegenomes.RAST.CDS.1706, Aliivibrio_sp._A11_bc57__testmultiplegenomes.RAST.CDS.2332, Aliivibrio_sp._A11_bc57__testmultiplegenomes.RAST.CDS.1832, Aliivibrio_sp._A11_bc57__testmultiplegenomes.RAST.CDS.2769